SRR9220328.asm1 (Gibbons-Lab/2021_microbiome_course_data): Citric Acid Cycle
Organism: an organism or community that the file does not name
7 reactions and 7 genes.
The model file names no subsystems; reactions are grouped by the subsystem or pathway that their identifiers have in BiGG, VMH, KEGG or MetaCyc, so a group may be only a fragment of its pathway.

reaction | equation | compartment | EC | gene rule | PMID
AKGDH: 2-Oxogluterate dehydrogenase | 2-Oxoglutarate + CoA + NAD+ → CO2 + NADH + Succinyl-CoA | cytosol | 1.2.1.52, 1.2.4.2, 1.8.1.4, 2.3.1.61 | k141_78_49 or k141_78_50 or (k141_4_76 and k141_78_50) or (k141_78_49 and k141_78_50) | -
FRD | FADH2 + Fumarate → FAD + Succinate | cytosol | 1.3.5.1 | k141_65_24 | -
FRD2: Fumarate reductase | Fumarate + Menaquinol 8 → Menaquinone 8 + Succinate | cytosol | - | k141_65_24 | -
FRD3: Fumarate reductase | 2-Demethylmenaquinol 8 + Fumarate → 2-Demethylmenaquinone 8 + Succinate | cytosol | 1.3.99.1 | k141_65_24 | -
MDH: Malate dehydrogenase | L-Malate + NAD+ ⇌ H+ + NADH + Oxaloacetate | cytosol | 1.1.1.299, 1.1.1.37 | k141_46_121 | -
OXGDC: 2 oxoglutarate decarboxylase | 2-Oxoglutarate + H+ → CO2 + Succinic semialdehyde | cytosol | 4.1.1.71 | k141_46_183 or k141_52_25 | -
SUCD1: Succinate dehydrogenase | FADH2 + Fumarate → FAD + Succinate | cytosol | 1.3.5.1 | k141_65_24 | -